One subsystem of Path2Models BMID000000141659, a genome-scale metabolic model of Pseudoxanthomonas suwonensis (strain 11-1): 7 reactions and 4 genes.
The model assigns no subsystems; reactions are grouped by the KEGG pathway of their KEGG reaction, so a group may be only a fragment of its pathway. Arrows are two-way because the pipeline did not curate directions.

- glycerone phosphate ⇌ D-glyceraldehyde 3-phosphate in the intracellular. D-glyceraldehyde-3-phosphate aldose-ketose-isomerase (EC 5.3.1.1), encoded by Psesu_1847.
- H2O + 1D-myo-inositol 3-phosphate(2-) ⇌ myo-inositol + phosphate in the intracellular. 1D-myo-Inositol 3-phosphate phosphohydrolase (EC 3.1.3.25), encoded by Psesu_1867.
- H2O + 1D-myo-inositol 4-phosphate(2-) ⇌ myo-inositol + phosphate in the intracellular. 1D-myo-Inositol 4-phosphate phosphohydrolase (EC 3.1.3.25), encoded by Psesu_1867.
- H2O + 1D-myo-inositol 1-phosphate(2-) ⇌ myo-inositol + phosphate in the intracellular. 1D-myo-Inositol 1-phosphate phosphohydrolase (EC 3.1.3.25), encoded by Psesu_1867.
- H2O + 1D-myo-inositol hexakisphosphate ⇌ 1D-myo-inositol 1,2,4,5,6-pentakisphosphate(10-) + phosphate in the intracellular. myo-Inositol-hexakisphosphate 3-phosphohydrolase (EC 3.1.3.62, 3.1.3.8), encoded by Psesu_1201.
- CoA + 3-oxopropanoate + NAD(+) ⇌ NADH(2-) + CO(2) + acetyl-CoA(4-) in the intracellular. 3-Oxopropanoate:NAD+ oxidoreductase (decarboxylating, CoA-acetylating) (EC 1.2.1.-, 1.2.1.18, 1.2.1.27), encoded by Psesu_2114.
- CO(2) + acetyl-CoA(4-) + NADPH ⇌ CoA + 3-oxopropanoate + NADP(+) in the intracellular. 3-Oxopropanoate:NADP+ oxidoreductase (decarboxylating, CoA-acetylating) (EC 1.2.1.-, 1.2.1.18), encoded by Psesu_2114.

Genes: Psesu_1847, Psesu_2114, Psesu_1867, Psesu_1201

Subsystem: Inositol phosphate metabolism